One subsystem of Bacteroides_vulgatus (ChildrenGutMicrobialGEMs), a genome-scale metabolic model of an organism that the file does not name: 21 reactions.

1. L-Homoserine:NADP+ oxidoreductase, EC 1.1.1.3
   NADP + L-Homoserine <=> H+ + NADPH + L-Aspartate4-semialdehyde  (cytosol)

2. L-Homoserine:NAD+ oxidoreductase, EC 1.1.1.3
   NAD + L-Homoserine <=> H+ + NADH + L-Aspartate4-semialdehyde  (cytosol)

3. D-Glycerate:NADP+ 2-oxidoreductase, EC 1.1.1.26
   NAD + Glycerate <=> H+ + NADH + Hydroxypyruvate  (cytosol)

4. D-Glycerate:NADP+ 2-oxidoreductase, EC 1.1.1.79
   NADP + Glycerate <=> H+ + NADPH + Hydroxypyruvate  (cytosol)

5. O-Phospho-L-homoserine phospho-lyase (adding water), EC 4.2.3.1
   H2O + O-Phospho-L-homoserine => L-Threonine + H+ + Phosphate  (cytosol)

6. L-Threonine acetaldehyde-lyase, EC 4.1.2.5
   L-Threonine <=> Acetaldehyde + Glycine  (cytosol)

7. glycine:lipoylprotein oxidoreductase (decarboxylating and, EC 1.4.4.2
   Glycine + H+ + Lipoylprotein => CO2 + S-Aminomethyldihydrolipoylprotein  (cytosol)

8. S-aminomethyldihydrolipoylprotein:(6S)-tetrahydrofolate, EC 2.1.2.10
   S-Aminomethyldihydrolipoylprotein + Tetrahydrofolate => NH3 + 5-10-Methylenetetrahydrofolate + Dihydrolipolprotein  (cytosol)

9. 5,10-Methylenetetrahydrofolate:glycine hydroxymethyltransferase, EC 2.1.2.1
   Glycine + H2O + 5-10-Methylenetetrahydrofolate <=> L-Serine + Tetrahydrofolate  (cytosol)

10. L-Serine hydro-lyase (adding indoleglycerol-phosphate), EC 4.2.1.20
   L-Serine + Indoleglycerol phosphate <=> H2O + Glyceraldehyde3-phosphate + L-Tryptophan  (cytosol)

11. L-serine ammonia-lyase, EC 4.2.1.13
   L-Serine => Pyruvate + NH3  (cytosol)

12. dihydrolipoylprotein:NAD+ oxidoreductase, EC 1.8.1.4
   NAD + Dihydrolipolprotein <=> H+ + NADH + Lipoylprotein  (cytosol)

13. Succinyl-CoA:glycine C-succinyl-transferase(decarboxylating), EC 2.3.1.29
   Glycine + Acetyl-CoA <=> CoA + L-2-Amino-acetoacetate  (cytosol)

14. L-Threonine:NAD+ oxidoreductase, EC 1.1.1.103
   L-Threonine + NAD <=> H+ + NADH + L-2-Amino-acetoacetate  (cytosol)

15. L-threonine ammonia-lyase, EC 4.3.1.19
   L-Threonine <=> NH3 + 2-Oxobutyrate  (cytosol)

16. 3-Phosphoserine:2-oxoglutarate aminotransferase, EC 2.6.1.52
   2-Oxoglutarate + phosphoserine <=> L-Glutamate + 3-Phosphonooxypyruvate  (cytosol)

17. 3-Phospho-D-glycerate:NAD+ 2-oxidoreductase, EC 1.1.1.95
   NAD + 3-Phosphoglycerate <=> H+ + NADH + 3-Phosphonooxypyruvate  (cytosol)

18. ATP:L-aspartate 4-phosphotransferase, EC 2.7.2.4
   H+ + ATP + L-Aspartate <=> ADP + 4-Phospho-L-aspartate  (cytosol)

19. L-Aspartate-4-semialdehyde:NADP+ oxidoreductase (phosphorylating), EC 1.2.1.11
   NADPH + 4-Phospho-L-aspartate => NADP + Phosphate + L-Aspartate4-semialdehyde  (cytosol)

20. ATP:(R)-glycerate 3-phosphotransferase, EC 2.7.1.31
   ATP + Glycerate <=> ADP + 3-Phosphoglycerate  (cytosol)

21. L-O-Phosphoserine phosphohydrolase, EC 3.1.3.3
   H2O + phosphoserine => H+ + Phosphate + L-Serine  (cytosol)

Subsystem: Glycine, serine and threonine metabolism